combine_halo_meta100_iJO1366_gap_fill_with_core_biomass_without_missing_genes (Halo-GEM), a genome-scale metabolic model of an organism that the file does not name: subsystems with one or two reactions (part 2 of 3)

1. palmitoleoyl acyltransferase, EC 2.3.1.242
   alpha-Kdo-(2->4)-alpha-Kdo-(2->6)-lipid IVA + O-(S-9Z-hexadecenoylpantetheine-4'-phosphoryl)-L-serine residue => Acyl carrier protein + Kdo2-(palmitoleoyl)-lipid IVA  (cytosol)
   Genes: g0994
Subsystem: superpathway of (Kdo)2-lipid A biosynthesis

1. succinyl CoA:L-malate CoA transferase, EC 2.8.3.22
   (S)-malate + succinyl-CoA <=> (S)-malyl-CoA + succinate  (cytosol)
   Genes: g1376
Subsystem: 3-hydroxypropanoate cycle

1. L-threonine-O-3-phosphate decarboxylase;threonine-phosphate decarboxylase, EC 4.1.1.81
   L-threonine 3-O-phosphate + H+ => CO2 + (R)-1-amino-2-propanol O-2-phosphate  (cytosol)
   Genes: g3438
Subsystem: aminopropanol phosphate biosynthesis I

1. 2-oxo-3-hexenedioate decarboxylase, EC 4.1.1.77
   (3E)-2-oxohex-3-enedioate + H+ => CO2 + (2Z)-2-hydroxypenta-2,4-dienoate  (cytosol)
   Genes: g2373
Subsystem: 2,2'-dihydroxybiphenyl degradation;2-amino-3-carboxymuconate semialdehyde degradation to 2-hydroxypentadienoate;2-aminophenol degradation;2-nitrobenzoate degradation I;2,3-dihydroxybenzoate degradation;4-amino-3-hydroxybenzoate degradation;catechol degradation to 2-hydroxypentadienoate II;protocatechuate degradation III (para-cleavage pathway);3-chlorocatechol degradation III (meta pathway);orthanilate degradation

1. C37-phenolphthiodiolenone synthase
   19-4-hydroxyphenyl-nonadecanoyl-PpsAE + 2 (S)-methylmalonyl-CoA + 3 malonyl-CoA + 5 NADPH + 10 H+ => C37-phenolcarboxyphthiodiolenone-PpsAE + 5 CO2 + 5 coenzyme A + 5 NADP+ + 2 H2O  (cytosol)
   Genes: g0532
2. C35-phenolphthiodiolenone synthase
   17-4-hydroxyphenylheptadecanoyl-PpsAE + 2 (S)-methylmalonyl-CoA + 3 malonyl-CoA + 5 NADPH + 10 H+ => 5 CO2 + 5 coenzyme A + 5 NADP+ + 2 H2O + O-(S-C35-(phenol)carboxyphthiodiolenoneylpantetheine-4'-phosphoryl)-L-serine residue  (cytosol)
   Genes: g0532
Subsystem: phenolphthiocerol biosynthesis

1. clavulanate dehydrogenase
   clavaldehyde + NADPH + H+ <=> clavulanate + NADP+  (cytosol)
   Genes: g2857
Subsystem: clavulanate biosynthesis

1. 4-hydroxyphenylpyruvate dioxygenase, EC 1.13.11.27
   oxygen + 3-(4-hydroxyphenyl)pyruvate => CO2 + homogentisate  (cytosol)
   Genes: g1666
Subsystem: plastoquinol-9 biosynthesis I;vitamin E biosynthesis (tocopherols);L-tyrosine degradation I

1. 4-hydroxy-2-ketopimelate aldolase, EC 4.1.2.52
   (4S)-4-hydroxy-2-oxoheptanedioate => pyruvate + succinate semialdehyde  (cytosol)
   Genes: g0128
Subsystem: 4-hydroxyphenylacetate degradation

1. NADHX epimerase, EC 5.1.99.6
   (R)-NADHX => (S)-NADHX  (cytosol)
   Genes: g0435
Subsystem: NADH repair

1. 2-aminomuconate deaminase, EC 3.5.99.5
   (2Z,4E)-2-aminomuconate + H2O => ammonium + (3E)-2-oxohex-3-enedioate  (cytosol)
   Genes: g2374
Subsystem: 2-amino-3-carboxymuconate semialdehyde degradation to 2-hydroxypentadienoate;2-aminophenol degradation;2-amino-3-carboxymuconate semialdehyde degradation to glutaryl-CoA

1. 3-[(3aS,4S,7aS)-7a-methyl-1,5-dioxo-octahydro-1H-inden-4-yl]propanoyl:CoA ligase;acyl-CoA synthetase, EC 6.2.1.41
   ATP + coenzyme A + 3-[(3aS,4S,7aS)-7a-methyl-1,5-dioxo-octahydro-1H-inden-4-yl]propanoate => AMP + 3-[(3aS,4S,7aS)-7a-methyl-1,5-dioxo-octahydro-1H-inden-4-yl]propanoyl-CoA + diphosphate  (cytosol)
   Genes: g3296 or g0257
Subsystem: androstenedione degradation

1. hydroxyisourate hydrolase;5-hydroxyisourate hydrolase, EC 3.5.2.17
   (S)-5-hydroxyisourate + H2O => (S)-2-oxo-4-hydroxy-4-carboxy-5-ureidoimidazoline + H+  (cytosol)
   Genes: g1574
Subsystem: urate conversion to allantoin I;urate conversion to allantoin III;urate conversion to allantoin II

1. C33-phthiodiolenone synthase
   Behenoyl-ACPs + 2 (S)-methylmalonyl-CoA + 3 malonyl-CoA + 5 NADPH + 10 H+ => C34-carboxyphthiodiolenone-PpsAE + 5 CO2 + 5 coenzyme A + 5 NADP+ + 2 H2O  (cytosol)
   Genes: g0532
Subsystem: phthiocerol biosynthesis

1. N-acetylgalactosamine-6-phosphate deacetylase;N-acetylglucosamine-6-phosphate deacetylase, EC 3.5.1.25
   N-acetyl-D-galactosamine 6-phosphate + H2O => acetate + D-Galactosamine 6-phosphate  (cytosol)
   Genes: g3042
Subsystem: N-acetyl-D-galactosamine degradation;D-galactosamine and N-acetyl-D-galactosamine degradation

1. palmitoleoyl-[acp] thioesterase, EC 3.1.2.14
   O-(S-9Z-hexadecenoylpantetheine-4'-phosphoryl)-L-serine residue + H2O => Acyl carrier protein + palmitoleate + H+  (cytosol)
   Genes: g0656
Subsystem: palmitoleate biosynthesis I (from (5Z)-dodec-5-enoate);palmitoleate biosynthesis II (plants and bacteria)

1. inositol-1(or 4)-monophosphatase;inositol monopohsphatase;inositol-3-phosphate monophosphatase;myo-inositol 3-phosphate monophosphatase;myo-inositol-3-phosphate monophosphatase;inositol monophosphatase, EC 3.1.3.25
   1D-myo-inositol 3-monophosphate + H2O => myo-inositol + phosphate  (cytosol)
   Genes: g0021
Subsystem: myo-inositol biosynthesis

1. 5,6-dimethylbenzimidazole synthase, EC 1.13.11.79
   FMNH2 + oxygen => dialurate + 5,6-dimethylbenzimidazole + D-erythrose 4-phosphate  (cytosol)
   Genes: g0840
Subsystem: 5,6-dimethylbenzimidazole biosynthesis I (aerobic)

1. cobyrinate a,c-diamide synthase;cobyrinate A,C-diamide synthase, EC 6.3.5.11
   2 ATP + cobyrinate + 2 L-glutamine + 2 H2O => 2 ADP + cob(II)yrinate a,c-diamide + 2 L-glutamate + 2 H+ + 2 phosphate  (cytosol)
   Genes: g3457
Subsystem: cob(II)yrinate a,c-diamide biosynthesis I (early cobalt insertion)

1. 4-nitrophenol 4-monooxygenase, EC 1.14.13.167
   NADH-P-OR-NOP + oxygen + 4-nitrophenol + H+ => NAD(P)+ + nitrite + 1,4-benzoquinone + H2O  (cytosol)
   Genes: g1660
2. 4-benzoquinone reductase, EC 1.6.5.6
   NADPH + 1,4-benzoquinone + H+ <=> hydroquinone + NADP+  (cytosol)
   Genes: g3847
Subsystem: 4-nitrophenol degradation I

1. N-acetyl-beta-glucosaminidase, EC 3.2.1.52
   Chitobiose + H2O => 2 N-Acetyl-D-glucosamine  (cytosol)
   Genes: g3047
Subsystem: chitin degradation III (Serratia);chitin degradation II (Vibrio)

1. glycine oxidase
   glycine + oxygen => 2-iminoacetate + hydrogen peroxide + H+  (cytosol)
   Genes: g1293
Subsystem: thiazole biosynthesis II (aerobic bacteria)

1. glutamate Cgamma-tyrosine C3 ligase, EC 1.21.98.4
   EXXXY peptide + S-Adenosyl-L-methionine => 5'-deoxyadenosine + L-methionine + H+ + E-Y cross-linked EXXXY peptide  (cytosol)
   Genes: g1547
2. pyrroloquinoline-quinone synthase, EC 1.3.3.11
   6-(2-amino-2-carboxyethyl)-7,8-dioxo-1,2,3,4,7,8-hexahydroquinoline 2,4-dicarboxylate + 3 oxygen => 2 hydrogen peroxide + pyrroloquinoline quinone + H+ + 2 H2O  (cytosol)
   Genes: g1545
Subsystem: pyrroloquinoline quinone biosynthesis

1. acetyl-CoA carboxyltransferase;acetyl-CoA carboxylase;acetyl-CoA carboxytransferase;acetyl/propionyl-coa carboxylase alpha chain;Biotin carboxylase;acetyl CoA carboxytransferase, EC 2.1.3.15
   acetyl-CoA + a [BCCP dimer]-N6-carboxybiotinyl-L-lysine => malonyl-CoA + a [BCCP dimer]-N6-biotinyl-L-lysine  (cytosol)
   Genes: g2476 or g3638
Subsystem: biotin-carboxyl carrier protein assembly;candicidin biosynthesis;fatty acid biosynthesis initiation I;glyoxylate assimilation;3-hydroxypropanoate cycle;3-hydroxypropanoate/4-hydroxybutanate cycle

1. acetoacetyl-[acp] reductase;acetoacyl-[acp] reductase;acetoacetyl-[acyl-carrier-protein]:NADPH+ oxidoreductase;acetoacetyl-[acyl-carrier protein] reductase;3-oxoacyl-[acyl-carrier-protein] reductase, EC 2.3.1.86, 2.3.1.85, 1.1.1.100
   Acetoacetyl-ACP + NADPH + H+ => Beta-3-hydroxybutyryl-ACPs + NADP+  (cytosol)
   Genes: g0321
2. 3-hydroxyacyl-ACP dehydratase, mitochondrial;(3R)-3-hydroxybutanoyl-[acyl-carrier-protein] dehydrase;(R)-3-hydroxybutanoyl-[acyl-carrier protein] hydro-lyase;(R)-3-hydroxybutanoyl-[acp] dehydratase;(3R)-3-hydroxybutanoyl-[acyl-carrier protein] dehydratase, EC 2.3.1.86, 2.3.1.85, 4.2.1.59
   Beta-3-hydroxybutyryl-ACPs => Crotonyl-ACPs + H2O  (cytosol)
   Genes: g2471
Subsystem: palmitate biosynthesis II (bacteria and plants);octanoyl-[acyl-carrier protein] biosynthesis (mitochondria, yeast);palmitate biosynthesis I (animals and fungi)

1. 3-(methylsulfanyl)propanoyl-CoA dehydrogenase
   3-(methylsulfanyl)propanoyl-CoA + ETF-Oxidized + H+ => 3-(methylsulfanyl)acryloyl-CoA + ETF-Reduced  (cytosol)
   Genes: g2961 or g3284
Subsystem: methylthiopropanoate degradation I (cleavage)

1. uroporphyrinogen-III C-methyltransferase;uroporphyrin-III (C2)-methyltransferase;S-adenosyl-L-methionine:uroporphyrinogen-III C-methyltransferase;uroporphyrinogen-III (C2)-methyltransferase
   S-Adenosyl-L-methionine + uroporphyrinogen-III => S-adenosyl-L-homocysteine + precorrin-1 + H+  (cytosol)
   Genes: g3651 or g2847
2. uroporphyrinogen-III (C7)-methyltransferase;uroporphyrin-III (C7)-methyltransferase;precorrin-1 C-methyltransferase;S-adenosyl-L-methionine:precorrin-1 C-methyltransferase
   precorrin-1 + S-Adenosyl-L-methionine => S-adenosyl-L-homocysteine + precorrin-2  (cytosol)
   Genes: g3651 or g2847
Subsystem: siroheme biosynthesis;factor 430 biosynthesis;cob(II)yrinate a,c-diamide biosynthesis II (late cobalt incorporation);cob(II)yrinate a,c-diamide biosynthesis I (early cobalt insertion)

1. thiosulfate dehydrogenase, EC 1.8.2.2
   2 Cytochromes-C-Oxidized + 2 thiosulfate <=> tetrathionate + 2 A-REDUCED-TORY-PROTEIN + 2 H+  (cytosol)
   Genes: g0638
Subsystem: thiosulfate oxidation I (to tetrathionate)

1. acyl-CoA oxidase;fatty-acyl coenzyme A oxidase, EC 1.3.3.6
   oxygen + a (5Z)-alkan-5-enoyl-CoA => hydrogen peroxide + a (2E,5Z)-alka-2,5-dienoyl-CoA  (cytosol)
   Genes: g2671
Subsystem: fatty acid beta-oxidation V (unsaturated, odd number, di-isomerase-dependent)

1. cytochrome c oxidase, EC 1.9.3.1
   4 A-REDUCED-TORY-PROTEIN + oxygen + 4 H+ => 4 Cytochromes-C-Oxidized + 2 H2O  (cytosol)
   Genes: g3724 or g3722 or g3721
Subsystem: aerobic respiration I (cytochrome c);aerobic respiration II (cytochrome c) (yeast);arsenite oxidation I (respiratory)

1. 2'-deoxyguanosine 5'-diphosphate:oxidized NrdH glutaredoxin-like protein oxidoreductase;GDP reductase, EC 1.17.4.1
   GDP + Reduced-NrdH-Proteins => dGDP + Oxidized-NrdH-Proteins + H2O  (cytosol)
   Genes: g0304
Subsystem: guanosine deoxyribonucleotides de novo biosynthesis II

1. hydrogen sulfide:ferredoxin oxidoreductase;octaheme sulfite reductase;assimilatory sulfite reductase (ferredoxin);dissimilatory sulfite reductase, EC 1.8.7.1
   8 H+ + 6 Reduced-ferredoxins + sulfite => hydrogen sulfide + 6 Oxidized-ferredoxins + 3 H2O  (cytosol)
   Genes: g3851
Subsystem: assimilatory sulfate reduction II

1. 2-oxoglutarate decarboxylase;oxoglutarate dehydrogenase, EC 1.2.4.2
   2-oxoglutarate + Oxo-glutarate-dehydrogenase-lipoyl + H+ => CO2 + Oxo-glutarate-dehydro-suc-DH-lipoyl  (cytosol)
   Genes: g3031
2. dihydrolipoyltranssuccinylase;dihydrolipoyllysine-residue succinyltransferase, EC 2.3.1.61
   Oxo-glutarate-dehydrogenase-DH-lipoyl + succinyl-CoA <=> coenzyme A + Oxo-glutarate-dehydro-suc-DH-lipoyl  (cytosol)
   Genes: g3032
Subsystem: TCA cycle III (animals);2-oxoglutarate decarboxylation to succinyl-CoA

1. cis-3-hexenal reductase;cis-3-hexenal reducatase
   (Z)-3-hexanal + NADPH + H+ => (3Z)-hex-3-en-1-ol + NADP+  (cytosol)
   Genes: g2736
2. trans-2-pentenal reductase;trans-2-pentenal reducatase;trans-pentenal reductase
   (E)-2-pentenal + NADPH + H+ => (E)-2-pentenol + NADP+  (cytosol)
   Genes: g2736
Subsystem: detoxification of reactive carbonyls in chloroplasts

1. trans-2-hexenal reducatase;trans-2-hexenal reductase;trans-hexenal reductase, EC 1.1.1.2
   NADPH + H+ + (E)-2-hexenal => NADP+ + (E)-2-hexenol  (cytosol)
   Genes: g2736
Subsystem: detoxification of reactive carbonyls in chloroplasts;traumatin and (Z)-3-hexen-1-yl acetate biosynthesis

1. xylono-1,5-lactonase
   D-xylono-1,5-lactone + H2O => D-xylonate + H+  (cytosol)
   Genes: g0126
Subsystem: D-xylose degradation III;D-xylose degradation V;D-xylose degradation IV

1. UDP-sulfoquinovose:DAG sulfoquinovosyltransferase;sulfoquinovosyldiacylglycerol synthase
   1,2-Diacyl-sn-glycerol + UDP-alpha-D-sulfoquinovopyranose => H+ + SULFOQUINOVOSYLDIACYLGLYCEROL + UDP  (cytosol)
   Genes: g2180
Subsystem: sulfoquinovosyl diacylglycerol biosynthesis

1. ubiquinol--cytochrome-c reductase
   2 Cytochromes-C-Oxidized + UQH2 => 2 H+ + 2 A-REDUCED-TORY-PROTEIN + UQ  (cytosol)
   Genes: g0373 or g0374 or g0372
Subsystem: Fe(II) oxidation

1. tetrathionate reductase
   tetrathionate + A(H2) <=> an oxidized electron carrier + 2 thiosulfate  (cytosol)
   Genes: g0638
Subsystem: tetrathionate reduction I (to thiosulfate)

1. (11Z)-3-oxo-icos-11-enoyl-[acp] reductase, EC 1.1.1.100
   11Z-3-oxo-icos-11-enoyl-ACPs + NADPH + H+ => 3R-11Z-3-hydroxy-icos-11-enoyl-ACPs + NADP+  (cytosol)
   Genes: g0091
Subsystem: gondoate biosynthesis (anaerobic)

1. glycine decarboxylase;glycine dehydrogenase, EC 1.4.4.2
   glycine + PROTEIN-LIPOYLLYSINE + H+ <=> AMINOMETHYLDIHYDROLIPOYL-GCVH + CO2  (cytosol)
   Genes: g3933
Subsystem: glycine biosynthesis II;glycine cleavage

1. aminomethyltransferase
   AMINOMETHYLDIHYDROLIPOYL-GCVH + Tetrahydrofolate <=> ammonium + DIHYDROLIPOYL-GCVH + 5-10-Methylenetetrahydrofolate  (cytosol)
   Genes: g3930
2. dihydrolipoyl dehydrogenase;lipoamide dehydrogenase;H-Gcv-protein-(dihydrolipoyl)lysine:NAD+ oxidoreductase;dihydrolipoamide dehydrogenase, EC 1.8.1.4
   DIHYDROLIPOYL-GCVH + NAD+ <=> NADH + PROTEIN-LIPOYLLYSINE + H+  (cytosol)
   Genes: g3033
Subsystem: glycine cleavage

1. mannosyl-3-phosphoglycerate phosphatase, EC 3.1.3.70
   2-O-(alpha-D-mannosyl)-3-phosphoglycerate + H2O => 2-O-(alpha-D-mannosyl)-D-glycerate + phosphate  (cytosol)
   Genes: g0647
Subsystem: mannosylglycerate biosynthesis I

1. Fe hydrogenase;Ech hydrogenase, EC 1.12.7.2
   H2 + 2 Oxidized-ferredoxins <=> 2 H+ + 2 Reduced-ferredoxins  (cytosol)
   Genes: g0876
Subsystem: hydrogen production VI;hydrogen production VIII;L-glutamate degradation VII (to butanoate);superpathway of fermentation (Chlamydomonas reinhardtii);hydrogen production III

1. biotin carboxylase;Biotin carboxylase, EC 6.3.4.14
   ATP + hydrogencarbonate + a [BCCP dimer]-N6-biotinyl-L-lysine => ADP + H+ + phosphate + a [BCCP dimer]-N6-carboxybiotinyl-L-lysine  (cytosol)
   Genes: g0079
Subsystem: biotin-carboxyl carrier protein assembly;glyoxylate assimilation;3-hydroxypropanoate cycle;3-hydroxypropanoate/4-hydroxybutanate cycle

1. glutarate semialdehyde dehydrogenase
   glutarate semialdehyde + NADP+ + H2O => glutarate + NADPH + 2 H+  (cytosol)
   Genes: g0084
Subsystem: L-lysine degradation X;L-lysine degradation IV

1. ketimine reductase;1-piperideine-2-carboxylate reductase;Delta1-piperideine-2-carboxylate reductase, EC 1.5.1.1
   1-piperideine-2-carboxylate + NADH-P-OR-NOP + 2 H+ => L-pipecolate + NAD(P)+  (cytosol)
   Genes: g2628
Subsystem: L-lysine degradation II (L-pipecolate pathway);L-pipecolate biosynthesis;L-lysine degradation V

1. D-lysine oxidase, EC 1.4.3.3
   D-lysine + oxygen + H2O => 6-amino-2-oxohexanoate + ammonium + hydrogen peroxide  (cytosol)
   Genes: g3914
Subsystem: L-lysine degradation V

1. 4-nitrocatechol 4-monooxygenase, EC 1.14.13.166
   4-nitrocatechol + NADH-P-OR-NOP + oxygen => 2-hydroxy-1,4-benzoquinone + NAD(P)+ + nitrite + H+ + H2O  (cytosol)
   Genes: g1660
Subsystem: 4-nitrophenol degradation II

1. 1-monoacylglycerol acylhydrolase;monoacylglycerol lipase, EC 3.1.1.23
   CPD-504 + H2O => Fatty-Acids + glycerol + H+  (cytosol)
   Genes: g3832
Subsystem: triacylglycerol degradation

1. 2-furaldehyde phosphate aminotransferase, EC 2.6.1.108
   (5-formylfuran-3-yl)methyl phosphate + L-alanine => [5-(aminomethyl)furan-3-yl]methyl phosphate + pyruvate  (cytosol)
   Genes: g2312
Subsystem: methanofuran biosynthesis

1. (R)-3-hydroxyhexanoyl-[acp] dehydratase;(3R)-3-hydroxyhexanoyl-[acyl-carrier protein] dehydratase;(R)3-hydroxyhexanoyl-[acp]-[acyl-carrier protein]hydro-lyase (trans-hex-2-enoyl-[acyl-carrier-protein]-forming), EC 2.3.1.86, 2.3.1.85, 4.2.1.59
   D-3-Hydroxyhexanoyl-[acp] => (2E)-Hexenoyl-[acp] + H2O  (cytosol)
   Genes: g2471
2. (R)-3-hydroxypalmitoyl-ACP dehydratase;3-hydroxypalmitoyl-[acp] dehydratase;(3R)-3-hydroxypalmitoyl-[acyl-carrier protein] dehydratase, EC 2.3.1.86, 2.3.1.85, 4.2.1.59
   O-(S-3R-hydroxyhexadecanoylpantetheine-4'-phosphoryl)-L-serine residue => (2E)-Hexadecenoyl-[acp] + H2O  (cytosol)
   Genes: g2471
Subsystem: palmitate biosynthesis II (bacteria and plants);palmitate biosynthesis I (animals and fungi)

1. 3-hydroxypropionate dehydrogenase;3-hydroxypropanonate dehydrogenase, EC 1.1.1.59
   3-hydroxypropanoate + NAD+ => 3-oxopropanoate + NADH + H+  (cytosol)
   Genes: g0883
Subsystem: propanoyl-CoA degradation II;acrylate degradation;beta-alanine biosynthesis II

1. crotonyl-CoA hydratase, EC 4.2.1.55
   (3R)-3-hydroxybutanoyl-CoA => crotonyl-CoA + H2O  (cytosol)
   Genes: g1639
Subsystem: ethylmalonyl-CoA pathway;acetyl-CoA fermentation to butanoate II

1. 3-dehydroquinate dehydratase, EC 4.2.1.10
   3-dehydroquinate <=> 3-dehydroshikimate + H2O  (cytosol)
   Genes: g1826
Subsystem: chorismate biosynthesis from 3-dehydroquinate;gallate biosynthesis;quinate degradation II;quinate degradation I

1. alpha-ketoglutaric semialdehyde dehydrogenase;2,5-dioxovalerate dehydrogenase;alpha-ketoglutarate semialdehyde dehydrogenase;2,5-dioxopentanoate dehydrogenase, EC 1.2.1.26
   2,5-dioxopentanoate + NADP+ + H2O => 2-oxoglutarate + NADPH + 2 H+  (cytosol)
   Genes: g2830
Subsystem: D-xylose degradation III;D-xylose degradation V;D-galactarate degradation II;D-glucarate degradation II;D-glucuronate degradation II;D-galacturonate degradation II;D-arabinose degradation III;trans-4-hydroxy-L-proline degradation II

1. butyryl-CoA:acetoacetate CoA-transferase;butyrate-acetoacetate CoA-transferase, EC 2.8.3.9
   acetoacetate + butanoyl-CoA <=> acetoacetyl-CoA + butanoate  (cytosol)
   Genes: g2208
Subsystem: pyruvate fermentation to acetone;L-lysine fermentation to acetate and butanoate

1. LIPoyl ligase 2;octanoyl transferase, EC 2.3.1.181
   3-methylcrotonoyl-CoA-carboxylase-lysine + Octanoyl-ACP => Acyl carrier protein + Octanoylated-domains + H+  (cytosol)
   Genes: g3567
Subsystem: lipoate biosynthesis and incorporation I

1. putrescine aminotransferase;polyamine aminotransferase, EC 2.6.1.113
   putrescine + pyruvate <=> 4-aminobutanal + L-alanine  (cytosol)
   Genes: g1456 or g1478 or g1469
Subsystem: putrescine degradation V

1. biotin synthase, EC 2.8.1.6
   dethiobiotin + 2 Reduced-2Fe-2S-Ferredoxins + 2 S-Adenosyl-L-methionine + S-sulfanyl-[sulfur acceptor] => biotin + 2 5'-deoxyadenosine + 2 L-methionine + 2 Oxidized-2Fe-2S-Ferredoxins + Unsulfurated-Sulfur-Acceptors  (cytosol)
   Genes: g2567
Subsystem: biotin biosynthesis from 8-amino-7-oxononanoate II;biotin biosynthesis from 8-amino-7-oxononanoate I

1. phosphatidylcholine synthase, EC 2.7.8.24
   CDP-DAG + choline => CMP + Lecithin + H+  (cytosol)
   Genes: g1448
Subsystem: phosphatidylcholine biosynthesis VI

1. dihydrolipoamide dehydrogenase;dihydrolipoate dehydrogenase;dihydrolipoyltranssuccinylase N6-(dihydrolipoyl)lysine:NAD+ oxidoreductase;dihydrolipoyl dehydrogenase, EC 1.8.1.4
   NAD+ + Oxo-glutarate-dehydrogenase-DH-lipoyl <=> NADH + Oxo-glutarate-dehydrogenase-lipoyl + H+  (cytosol)
   Genes: g2494 or g3033
Subsystem: 2-oxoglutarate decarboxylation to succinyl-CoA

1. alpha-D-glucose-1-phosphate cytidylyltransferase, EC 2.7.7.33
   CTP + alpha-D-glucopyranose 1-phosphate + H+ <=> CDP-alpha-D-glucose + diphosphate  (cytosol)
   Genes: g1352
Subsystem: streptomycin biosynthesis;CDP-4-dehydro-3,6-dideoxy-D-glucose biosynthesis

1. GDP-D-mannose pyrophosphorylase;mannose-1-phosphate-guanyltransferase;mannose-1-phosphate guanylyltransferase, EC 2.7.7.13
   GTP + alpha-D-mannose 1-phosphate + H+ => GDP-alpha-D-mannose + diphosphate  (cytosol)
   Genes: g2954
Subsystem: GDP-mannose biosynthesis;L-ascorbate biosynthesis I (L-galactose pathway)

1. undecaprenyl-phosphate glucose phosphotransferase, EC 2.7.8.31
   UDP-alpha-D-glucose + di-trans,octa-cis-undecaprenyl phosphate => alpha-D-glucopyranosyl-diphosphoundecaprenol + UMP  (cytosol)
   Genes: g0589
Subsystem: acetan biosynthesis;xanthan biosynthesis

1. 2-oxobutanoate dehydrogenase
   2-oxobutanoate + coenzyme A + NAD+ => CO2 + NADH + propanoyl-CoA  (cytosol)
   Genes: g3033
Subsystem: L-threonine degradation V;2-oxobutanoate degradation I

1. beta-methyl-D-malate hydro-lyase (2-methylmaleate-forming)
   citraconate + H2O => (2R,3S)-3-methylmalate  (cytosol)
   Genes: g3630
Subsystem: L-isoleucine biosynthesis II

1. (3R)-3-hydroxydodecanoyl dehydratase;(R)-3-hydroxydodecanoyl-[acp] dehydratase;(3R)-3-hydroxydodecanoyl-[acyl-carrier protein] dehydratase;(R)3-hydroxydodecanoyl-[acp]-[acyl-carrier protein]hydro-lyase (trans-dodeca-2-enoyl-[acyl-carrier-protein]-forming), EC 2.3.1.86, 2.3.1.85, 4.2.1.59
   D-3-Hydroxydodecanoyl-[acp] => (2E)-Dodecenoyl-[acp] + H2O  (cytosol)
   Genes: g2471
Subsystem: oleate biosynthesis IV (anaerobic);palmitate biosynthesis II (bacteria and plants);palmitate biosynthesis I (animals and fungi)

1. D-sorbitol dehydrogenase;L-sorbitol dehydrogenase, EC 1.1.1.14
   NAD+ + D-sorbitol <=> keto-D-fructose + NADH + H+  (cytosol)
   Genes: g3531
Subsystem: D-sorbitol degradation I

1. 2-aminoethylphosphonate aminotransferase, EC 2.6.1.37
   (2-aminoethyl)phosphonate + pyruvate <=> phosphonoacetaldehyde + L-alanine  (cytosol)
   Genes: g1519
Subsystem: 2-aminoethylphosphonate degradation II;2-aminoethylphosphonate degradation I

1. 3-benzyl-3,6 -bis(cysteinylglycine)-6-(hydroxymethyl)-diketopiperazine dipeptidase, EC 3.4.13.19
   3-benzyl-3,6 -bis(cysteinylglycine)- 6-(hydroxymethyl)-diketopiperazine + 2 H2O => 3-benzyl-3,6 -bis(cysteinyl)- 6-(hydroxymethyl)-diketopiperazine + 2 glycine  (cytosol)
   Genes: g2831 or g2343
Subsystem: gliotoxin biosynthesis

1. 5-chloro-4-hydroxy-2-oxopentanoate decarboxylase
   coenzyme A + 5-chloro-4-hydroxy-2-oxopentanoate + 2 Oxidized-ferredoxins => CO2 + 4-chloro-3-hydroxybutyryl-CoA + H+ + 2 Reduced-ferredoxins  (cytosol)
   Genes: g1653
Subsystem: salinosporamide A biosynthesis

1. 4-hydroxybenzoate polyprenyl diphosphate transferase;4-hydroxybenzoate-nonaprenyl transferase;4-hydroxybenzoate-polyprenyltransferase, EC 2.5.1.39
   4-Hydroxybenzoate + all-trans-nonaprenyl diphosphate => 3-nonaprenyl-4-hydroxybenzoate + diphosphate  (cytosol)
   Genes: g1846
Subsystem: plastoquinol-9 biosynthesis II;ubiquinol-9 biosynthesis (prokaryotic);ubiquinol-9 biosynthesis (eukaryotic)

1. myo-inositol-monophosphate phosphohydrolase;inositol monophosphatase, EC 3.1.3.25
   1D-myo-inositol 2-monophosphate + H2O => myo-inositol + phosphate  (cytosol)
   Genes: g2617 or g2814
Subsystem: phytate degradation I

1. gamma aminobutyrate transaminase;gamma-aminobutyrate transaminase (pyruvate dependent), EC 2.6.1.96
   4-aminobutanoate + pyruvate <=> L-alanine + succinate semialdehyde  (cytosol)
   Genes: g2840
Subsystem: 4-aminobutanoate degradation IV;L-glutamate degradation IV

1. glutamatemdashtRNA ligase;glutamyl-tRNAGlu synthetase, EC 6.1.1.17
   ATP + GLT-tRNAs + L-glutamate => AMP + Charged-GLT-tRNAs + diphosphate  (cytosol)
   Genes: g3024
Subsystem: tRNA charging;tetrapyrrole biosynthesis I (from glutamate)

1. seryl-tRNAsec synthetase;L-serine:tRNASec ligase (AMP-forming), EC 6.1.1.11
   ATP + L-serine + ALA-tRNAs => AMP + L-seryl-SEC-tRNAs + diphosphate  (cytosol)
   Genes: g3219
Subsystem: L-selenocysteine biosynthesis II (archaea and eukaryotes);L-selenocysteine biosynthesis I (bacteria)

1. CDP reductase, EC 1.17.4.1
   CDP + Red-Thioredoxin => dCDP + Ox-Thioredoxin + H2O  (cytosol)
   Genes: g2066
Subsystem: pyrimidine deoxyribonucleotides biosynthesis from CTP;pyrimidine deoxyribonucleotides de novo biosynthesis IV;pyrimidine deoxyribonucleotides de novo biosynthesis I;pyrimidine deoxyribonucleotides de novo biosynthesis III;superpathway of pyrimidine deoxyribonucleotides de novo biosynthesis (E. coli)

1. glutamyl-tRNAGln synthetase, EC 6.1.1.24
   ATP + GLN-tRNAs + L-glutamate => AMP + L-glutamyl-tRNAGln + diphosphate  (cytosol)
   Genes: g3024
2. aspartyl-tRNAAsn amidotransferase;glutamyl-tRNA(Gln) amidotransferase;glutamyl-tRNAGln amidotransferase, EC 6.3.5.7
   ATP + L-glutamine + L-glutamyl-tRNAGln + H2O => ADP + Charged-GLN-tRNAs + L-glutamate + H+ + phosphate  (cytosol)
   Genes: g0411 or g0412
Subsystem: glutaminyl-tRNAgln biosynthesis via transamidation

1. 3-hydroxypropionyl-CoA dehydratase;D-specific acryloyl-CoA hydratase, EC 4.2.1.116
   3-hydroxypropanoyl-CoA <=> acryloyl-CoA + H2O  (cytosol)
   Genes: g1729
Subsystem: glyoxylate assimilation;3-hydroxypropanoate cycle;3-hydroxypropanoate/4-hydroxybutanate cycle;propanoyl-CoA degradation II;beta-alanine biosynthesis II

1. adenosylcobinamide-phosphate synthase, EC 6.3.1.10
   ATP + adenosylcobyrate + (R)-1-amino-2-propanol O-2-phosphate => adenosyl-cobinamide phosphate + ADP + H+ + phosphate  (cytosol)
   Genes: g3437
Subsystem: adenosylcobinamide-GDP biosynthesis from cobyrinate a,c-diamide;superpathway of adenosylcobalamin salvage from cobinamide II;adenosylcobinamideGDP salvage from cobinamide II

1. acetoacetyl-CoA reductase;3-hydroxybutyryl-CoA dehydrogenase, EC 1.1.1.36
   acetoacetyl-CoA + NADPH + H+ => (3R)-3-hydroxybutanoyl-CoA + NADP+  (cytosol)
   Genes: g3921 or g2384
Subsystem: ethylmalonyl-CoA pathway;(R)- and (S)-3-hydroxybutanoate biosynthesis (engineered);polyhydroxybutanoate biosynthesis;acetyl-CoA fermentation to butanoate II

1. NMN 5'-nucleotidase;beta-nicotinamide D-ribonucleotide phosphohydrolase, EC 3.1.3.5
   beta-nicotinamide D-ribonucleotide + H2O => 1-(beta-D ribofuranosyl)nicotinamide + phosphate  (cytosol)
   Genes: g2184
Subsystem: NAD salvage pathway III (to nicotinamide riboside);pyridine nucleotide cycling (plants)

1. [LysW]-L-2-aminoadipate 6-phosphate reductase
   C-terminal-L-glutamyl-gamma-L-alpha-aminoadipate 6-phosphate(4-) + NADPH + H+ => C-terminal-L-glutamyl-gamma-L-alpha-aminoadipate semialdehyde(2-) + NADP+ + phosphate  (cytosol)
   Genes: g1903
Subsystem: L-lysine biosynthesis V

1. biotin--[acetyl-CoA carboxylase] synthetase;biotin-[acetyl-CoA-carboxylase] ligase, EC 6.3.4.15
   ATP + 3-methylcrotonoyl-CoA-carboxylase-lysine + biotin => AMP + BCCP-biotin-L-lysine + diphosphate + H+  (cytosol)
   Genes: g2102
Subsystem: biotin-carboxyl carrier protein assembly

1. limonene hydroxylase
   (4R)-limonene + NADH + oxygen + H+ => (4R)-perillyl alcohol + NAD+ + H2O  (cytosol)
   Genes: g1664 or g1997 or g3529 or g2307 or g2172 or g1382 or g1318 or g0959
Subsystem: limonene degradation III (to perillate)

1. trans-zeatin riboside monophosphate phosphoribohydrolase
   trans-zeatin riboside monophosphate + H2O => ribose-5-phosphate + trans-zeatin  (cytosol)
   Genes: g2332
2. N6-(Delta2-isopentenyl)-adenosine 5'-monophosphate phosphoribohydrolase
   N6-(Delta2-isopentenyl)-adenosine 5'-monophosphate + H2O => ribose-5-phosphate + N6-dimethylallyladenine  (cytosol)
   Genes: g2332
Subsystem: trans-zeatin biosynthesis

1. glucosamine-1-phosphate N-acetyltransferase;glucosamine-1-phosphate acetyltransferase, EC 2.3.1.157
   acetyl-CoA + alpha-D-glucosamine 1-phosphate => coenzyme A + N-acetyl-alpha-D-glucosamine 1-phosphate + H+  (cytosol)
   Genes: g1881
Subsystem: anhydromuropeptides recycling I;UDP-N-acetyl-D-glucosamine biosynthesis I

1. leucyl-tRNAmdashprotein transferase, EC 2.3.2.6
   Charged-LEU-tRNAs + (2S)-2,6-diammoniohexanoyl => L-leucyl-L-lysyl-Protein + LEU-tRNAs + H+  (cytosol)
   Genes: g3085
2. leucyl-tRNAmdashprotein transferase, EC 2.3.2.6
   Charged-LEU-tRNAs + (2S)-5-{[amino(iminio)methyl]amino}-2-ammoniopentanoyl => L-leucyl-L-arginyl-Protein + LEU-tRNAs + H+  (cytosol)
   Genes: g3085
Subsystem: N-end rule pathway I (prokaryotic)

1. tRNA dimethylallyltransferase, EC 2.5.1.75
   dimethylallyl diphosphate + 16S -rRNA adenine => 2-methylthio-N-dimethylallyladenosine37 in tRNA + diphosphate  (cytosol)
   Genes: g0431
Subsystem: cis-zeatin biosynthesis

1. anspartyl-tRNA(Asn) amidotransferase;glutamyl-tRNAGln amidotransferase, EC 6.3.5.6
   ATP + L-glutamine + L-aspartyl-tRNAAsn + H2O => ADP + Charged-ASN-tRNAs + L-glutamate + H+ + phosphate  (cytosol)
   Genes: g0411 or g0412
Subsystem: L-asparagine biosynthesis III (tRNA-dependent)

1. hydroxymethylglutathione dehydrogenase;NAD- and glutathione-dependent formaldehyde dehydrogenase;S-hydroxymethyl-glutathione dehydrogenase;S-(hydroxymethyl)glutathione dehydrogenase, EC 1.1.1.284
   NAD(P)+ + S-(hydroxymethyl)glutathione => S-formylglutathione + NADH-P-OR-NOP + H+  (cytosol)
   Genes: g0971
Subsystem: formaldehyde oxidation II (glutathione-dependent)

1. NADH:ubiquinone oxidoreductase 1 (external);NADH:ubiquinone oxidoreductase (internal);NADH:ubiquinone oxidoreductase 2 (external), EC 1.6.5.9
   NADH + H+ + UQ => NAD+ + UQH2  (cytosol)
   Genes: g3198
Subsystem: nitrate reduction VIIIb (dissimilatory);NADH to cytochrome bo oxidase electron transfer II;NADH to cytochrome bd oxidase electron transfer II;aerobic respiration II (cytochrome c) (yeast);NAD/NADP-NADH/NADPH mitochondrial interconversion (yeast)

1. ubiquinol oxidase (H+-transporting)
   oxygen + 2 UQH2 => 2 UQ + 2 H2O  (cytosol)
   Genes: g2895 or g2897 or g2896
Subsystem: glycerol-3-phosphate to cytochrome bo oxidase electron transfer;D-lactate to cytochrome bo oxidase electron transfer;pyruvate to cytochrome bo oxidase electron transfer;NADH to cytochrome bo oxidase electron transfer II;NADH to cytochrome bo oxidase electron transfer I;proline to cytochrome bo oxidase electron transfer;succinate to cytochrome bo oxidase electron transfer

1. 2-pyrone-4,6-dicarboxylate hydrolase, EC 3.1.1.57
   2-pyrone-4,6-dicarboxylate + H2O => (1E)-4-oxobut-1-ene-1,2,4-tricarboxylate + H+  (cytosol)
   Genes: g3212
Subsystem: syringate degradation;gallate degradation II;methylgallate degradation;protocatechuate degradation I (meta-cleavage pathway)

1. isocitrate dehydrogenase;NADP-dependent isocitrate dehydrogenase;NADP+-dependent isocitrate dehydrogenase, EC 1.1.1.42
   NADP+ + D-threo-isocitrate <=> 2-oxoglutarate + CO2 + NADPH  (cytosol)
   Genes: g3080
Subsystem: TCA cycle V (2-oxoglutarate:ferredoxin oxidoreductase);methylaspartate cycle;TCA cycle I (prokaryotic);partial TCA cycle (obligate autotrophs);TCA cycle VII (acetate-producers);TCA cycle IV (2-oxoglutarate decarboxylase);reductive TCA cycle I;NAD/NADP-NADH/NADPH cytosolic interconversion (yeast);ethylene biosynthesis V (engineered);L-glutamine biosynthesis III;mixed acid fermentation;TCA cycle VIII (helicobacter)

1. 2,3-dehydroadipyl-CoA hydratase, EC 4.2.1.17
   (3S)-hydroxyadipyl-CoA <=> trans-2,3-dehydroadipyl-coA + H2O  (cytosol)
   Genes: g1628
Subsystem: phenylacetate degradation I (aerobic);benzoyl-CoA degradation I (aerobic)

1. leucylD,E-transferase, EC 2.3.2.29
   Charged-LEU-tRNAs + (2S)-2-ammonio-4-carboxylatobutanoyl => LEU-tRNAs + L-leucyl-L-glutamyl-[protein] + H+  (cytosol)
   Genes: g3084
2. leucylD,E-transferase, EC 2.3.2.29
   Charged-LEU-tRNAs + (2S)-2-ammonio-3-carboxylatopropanoyl => LEU-tRNAs + L-leucyl-L-aspartyl-[protein] + H+  (cytosol)
   Genes: g3084
Subsystem: N-end rule pathway II (prokaryotic)

1. 2-oxo-5-methylthiopentanoate aminotransferase
   5-(methylsulfanyl)-2-oxopentanoate + Amino-Acids-20 <=> 2-Oxo-carboxylates + L-homomethionine  (cytosol)
   Genes: g2530
Subsystem: L-homomethionine biosynthesis

1. 4-hydroxythreonine-4-phosphate dehydrogenase, EC 1.1.1.262
   4-phosphooxy-L-threonine + NAD+ => 3-amino-1-hydroxyacetone 1-phosphate + CO2 + NADH  (cytosol)
   Genes: g0987
2. pyridoxine 5'-phosphate synthase, EC 2.6.99.2
   3-amino-1-hydroxyacetone 1-phosphate + 1-deoxy-D-xylulose 5-phosphate => H+ + pyridoxine 5'-phosphate + phosphate + 2 H2O  (cytosol)
   Genes: g0277
Subsystem: pyridoxal 5'-phosphate biosynthesis I

1. glutamyl-tRNA reductase, EC 1.2.1.70
   Charged-GLT-tRNAs + NADPH + H+ => GLT-tRNAs + (S)-4-amino-5-oxopentanoate + NADP+  (cytosol)
   Genes: g3163
Subsystem: tetrapyrrole biosynthesis I (from glutamate)

1. 2-oxopent-4-enoate hydratase, EC 4.2.1.80
   (2Z)-2-hydroxypenta-2,4-dienoate + H2O => (S)-4-hydroxy-2-oxopentanoate  (cytosol)
   Genes: g2370
2. 4-hydroxy-2-oxovalerate aldolase, EC 4.1.3.39
   (S)-4-hydroxy-2-oxopentanoate <=> acetaldehyde + pyruvate  (cytosol)
   Genes: g2372
Subsystem: 2-hydroxypenta-2,4-dienoate degradation

1. 2-octaprenylphenol 6-hydroxylase;2-octaprenylphenol hydroxylase, EC 1.14.13.240
   2-octaprenylphenol + NADPH + oxygen + H+ => 3-(all-trans-octaprenyl)benzene-1,2-diol + NADP+ + H2O  (cytosol)
   Genes: g1956
Subsystem: ubiquinol-8 biosynthesis (prokaryotic)

1. 2-aminoadipatee:2-oxoglutarate aminotransferase;2-aminoadipate-2-oxoglutarate aminotransferase;L-2-aminoadipate aminotransferase;alpha-aminoadipate aminotransferase, EC 2.6.1.39
   2-oxoglutarate + L-2-aminoadipate <=> 2-oxoadipate + L-glutamate  (cytosol)
   Genes: g1449 or g1584 or g1445 or g2826
Subsystem: L-lysine degradation II (L-pipecolate pathway);L-lysine biosynthesis IV;L-lysine degradation V;L-lysine biosynthesis V;L-lysine degradation XI (mammalian)

1. transketolase;sedoheptulose-7-phosphate:D-glyceraldehyde-3-phosphate glycoaldehyde transferase, EC 2.2.1.1
   Sedoheptulose7-phosphate + D-glyceraldehyde 3-phosphate <=> ribose-5-phosphate + D-xylulose 5-phosphate  (cytosol)
   Genes: g1982
Subsystem: Bifidobacterium shunt;Calvin-Benson-Bassham cycle;Rubisco shunt;pentose phosphate pathway (non-oxidative branch);formaldehyde assimilation III (dihydroxyacetone cycle);formaldehyde assimilation II (assimilatory RuMP Cycle);pentose phosphate pathway (partial)

1. 1-phosphofructokinase, EC 2.7.1.56
   ATP + beta-D-fructofuranose 1-phosphate => ADP + beta-D-fructose 1,6-bisphosphate + H+  (cytosol)
   Genes: g3396
Subsystem: fructose degradation

1. NADH:ubiquinone oxidoreductase (H+-transporting);NADH dehydrogenase;NADH-ubiquinone oxidoreductase;proton-translocating NADH-quinone oxidoreductase, EC 7.1.1.2
   NADH + H+ + UQ <=> NAD+ + UQH2  (cytosol)
   Genes: g1995 or g0698
Subsystem: aerobic respiration I (cytochrome c);aerobic respiration III (alternative oxidase pathway);Fe(II) oxidation;NADH to cytochrome bo oxidase electron transfer I;NADH to cytochrome bd oxidase electron transfer I;NAD/NADH phosphorylation and dephosphorylation

1. glycine oxidase/deaminase, EC 1.4.3.19
   glycine + oxygen + H2O => ammonium + glyoxylate + hydrogen peroxide  (cytosol)
   Genes: g1293
Subsystem: butanol and isobutanol biosynthesis (engineered)

1. hydroxybenzoquinone reductase;2-hydroxy-1,4-benzoquinone reductase, EC 1.6.5.7
   2-hydroxy-1,4-benzoquinone + NADH + 2 H+ => hydroxyquinol + NAD+  (cytosol)
   Genes: g3847
Subsystem: 4-nitrophenol degradation II;2,4,5-trichlorophenoxyacetate degradation